Reactions with no subsystem in Megamonas hypermegale (part 2 of 2)
Subsystem of 158847.0 (lanl/friendlyNets), a genome-scale metabolic model of Megamonas hypermegale. It holds 184 reactions and 171 genes.

90. RNA transcription (rxn13784_c0)
   -> RNA transcription  (cytosol)
   Genes: (SNV00743.1 or SNV00751.1) and SNV00506.1 and SNV02197.1 and SNV01642.1 and (SNV00743.1 or SNV00751.1) and SNU97813.1

91. murein D,D-carboxypeptidase (murein5p4p) (periplasm) (rxn08893_c0), EC 3.4.16.4
   two linked disacharide pentapeptide and tetrapeptide murein units (uncrosslinked, middle of chain) + H2O <-> D-Alanine + two linked disacharide tetrapeptide murein units (uncrosslinked, middle of chain)  (cytosol)
   Genes: SNV03872.1 or SNV05336.1

92. UDP-N-acetylmuramoyl-L-alanyl-D-gamma-glutamyl-meso-2,6-diaminopimelate-D-alanine L,D-carboxypeptidase (rxn09359_c0)
   UDP-N-acetylmuramoyl-L-alanyl-D-gamma-glutamyl-meso-2,6-diaminopimelate-D-alanine + H2O <-> UDP-N-acetylmuramoyl-L-alanyl-D-gamma-glutamyl-meso-2-6-diaminopimelate + D-Alanine  (cytosol)
   Genes: SNU96087.1 or SNU96257.1

93. murein D,D-carboxypeptidase (murein5px4p) (periplasm) (rxn08890_c0), EC 3.4.16.4
   two disacharide linked murein units, pentapeptide crosslinked tetrapeptide (A2pm->D-ala) (middle of chain) + H2O <-> D-Alanine + two disacharide linked murein units, tetrapeptide corsslinked tetrapeptide (A2pm->D-ala) (middle of chain)  (cytosol)
   Genes: SNV03872.1 or SNV05336.1

94. D-alanine-poly(phosphoribitol) ligase (rxn10191_c0), EC 6.1.1.13
   45 ATP + 45 D-Alanine + Prenol-45n teichoic acid -> Prenol-45n teichoic acid-alanine substituted + 45 PPi + 45 AMP + 90 H+  (cytosol)

95. stearoyl-lipoteichoic acid synthesis (n=24), unlinked, D-alanine substituted (rxn10318_c0)
   24 ATP + 24 D-Alanine + Stearoyllipoteichoic acid (n=24), linked, unsubstituted -> 24 PPi + 24 AMP + 48 H+ + Stearoyllipoteichoic acid (n=24), linked, D-alanine substituted  (cytosol)

96. murein D,D-endopeptidase (murein4px4p) (periplasm) (rxn08895_c0)
   two disacharide linked murein units, tetrapeptide corsslinked tetrapeptide (A2pm->D-ala) (middle of chain) + H2O <-> two linked disacharide tetrapeptide murein units (uncrosslinked, middle of chain)  (cytosol)
   Genes: SNV03872.1 or SNV05336.1

97. 3-hydroxyacyl-[acyl-carrier-protein] dehydratase (n-C18:1) (rxn07980_c0), EC 4.2.1.61
   (R)-3-hydroxy-cis-vacc-11-enoyl-[acyl-carrier protein] <-> trans-3-cis-11-vacceoyl-[acyl-carrier protein] + H2O  (cytosol)
   Genes: SNU94341.1

98. CDP-diacylglycerol synthetase (n-C12:0) (rxn08306_c0), EC 2.7.7.41
   1,2-didodecanoyl-sn-glycerol 3-phosphate + CTP -> CDP-1,2-didodecanoylglycerol + PPi + H+  (cytosol)
   Genes: SNU96412.1

99. aldehyde dehydrogenase (aminoacetaldehyde, NAD) (rxn05735_c0)
   Aminoacetaldehyde + H2O + NAD -> NADH + Glycine + 2 H+  (cytosol)
   Genes: SNU95796.1

100. Acetyl-CoA:maltose O-acetyltransferase (rxn01133_c0), EC 2.3.1.79
   Acetyl-CoA + Maltose -> Acetyl-maltose + CoA  (cytosol)
   Genes: SNV01569.1

101. aminopeptidase (rxn12643_c0), EC 3.4.13.18
   Ala-Leu + H2O -> L-Alanine + L-Leucine  (cytosol)
   Genes: SNU96806.1 or SNU96806.1 or SNU97068.1 or SNU98298.1

102. FACOAL170(anteiso) (rxn05251_c0), EC 6.2.1.3
   fa12 + ATP + CoA -> fa12coa + PPi + AMP  (cytosol)
   Genes: SNV00341.1

103. Protein biosynthesis (rxn13782_c0)
   -> Protein biosynthesis  (cytosol)
   Genes: SNV01920.1 or (SNV00360.1 and SNV02142.1 and SNV00312.1 and SNU96729.1 and SNV03925.1 and SNU98500.1 and SNV01904.1 and SNV01812.1 and SNV00325.1 and SNV01704.1 and SNV01718.1 and SNU96115.1 and SNU96652.1 and SNV01742.1 and SNU96196.1 and SNU99691.1 and SNV01663.1 and SNU95097.1 and SNV00363.1 and SNV01785.1 and SNV00544.1 and SNU96191.1 and SNV01804.1 and SNV01844.1 and SNU96283.1 and SNU95092.1 and SNV01837.1 and SNV00186.1 and SNU95666.1 and SNU99733.1 and SNV01761.1 and SNU96289.1 and SNV03815.1 and SNU97884.1 and SNV01823.1 and SNU96277.1 and SNV01749.1 and SNU99632.1 and SNV01697.1 and SNU98522.1 and SNV01830.1 and SNU95242.1 and SNV01943.1 and SNU99241.1 and SNV01791.1 and SNU97840.1 and SNV01082.1 and SNV01769.1 and SNU96843.1 and SNV01912.1 and SNV01726.1 and SNU96722.1 and SNV01736.1 and SNV03937.1 and SNV01669.1 and SNV01866.1 and SNV02308.1 and SNV04713.1 and SNV01710.1 and SNV01634.1 and SNV01648.1 and SNU98487.1 and SNV00033.1 and SNU95180.1 and SNV01877.1 and SNV02303.1 and SNV01656.1 and SNV01796.1 and SNV04165.1 and SNV01777.1 and SNV00315.1 and SNV01755.1) or SNV01895.1 or SNV01886.1 or SNU99210.1

104. polyphosphate kinase (rxn09176_c0), EC 2.7.4.1
   ATP + Phosphate <-> ADP + PPi  (cytosol)
   Genes: SNU98978.1

105. aldehyde dehydrogenase (glyoxylate, NAD) (rxn05734_c0)
   Glyoxalate + H2O + NAD <-> Oxalate + NADH + 2 H+  (cytosol)
   Genes: SNU95796.1

106. D-Mannitol-1-phosphate:NAD+ 5-oxidoreductase (rxn00546_c0), EC 1.1.1.17
   NAD + D-mannitol-1-phosphate <-> NADH + H+ + D-fructose-6-phosphate  (cytosol)
   Genes: SNV02838.1

107. D-mannose-6-phosphate aldose-ketose-isomerase (rxn00559_c0), EC 5.3.1.8
   D-mannose-6-phosphate <-> D-fructose-6-phosphate  (cytosol)
   Genes: SNV02589.1

108. D-glucose-6-phosphate aldose-ketose-isomerase (rxn00558_c0), EC 5.3.1.9
   D-glucose-6-phosphate <-> D-fructose-6-phosphate  (cytosol)
   Genes: SNU93811.1

109. CDP-diacylglycerol synthetase (n-C16:1) (rxn08310_c0), EC 2.7.7.41
   1,2-dihexadec-9-enoyl-sn-glycerol 3-phosphate + CTP -> PPi + H+ + CDP-1,2-dihexadec-9-enoylglycerol  (cytosol)
   Genes: SNU96412.1

110. anteisopentadecanoyl-phosphatidate cytidylyltransferase (rxn10224_c0), EC 2.7.7.41
   1,2-dianteisopentadecanoyl-sn-glycerol 3-phosphate + CTP -> PPi + H+ + CDP-1,2-dianteisopentadecanoylglycerol  (cytosol)
   Genes: SNU96412.1

111. NADH:hydrogen-peroxide oxidoreductase (rxn00066_c0), EC 1.11.1.1
   H2O2 + NADH + H+ -> 2 H2O + NAD  (cytosol)
   Genes: SNU99765.1 or SNU99759.1

112. fatty-acid--CoA ligase (hexadecenoate), peroxisomal (rxn09450_c0)
   ATP + CoA + hexadecenoate -> Hexadecenoyl-CoA + PPi + AMP  (cytosol)
   Genes: SNV00341.1

113. 1-Deoxy-D-xylulose kinase (rxn08380_c0), EC 2.7.1.-
   1-Deoxy-D-xylulose + ATP -> ADP + H+ + 1-deoxy-D-xylulose5-phosphate  (cytosol)
   Genes: SNV05226.1

114. 3-Phospho-D-glyceroyl phosphate phosphohydrolase (rxn01103_c0), EC 3.6.1.7
   H2O + 1,3-Bisphospho-D-glycerate -> Phosphate + H+ + 3-Phosphoglycerate  (cytosol)
   Genes: SNV03738.1

115. Arbutin 6-phosphate glucohydrolase (rxn08025_c0), EC 3.2.1.86
   H2O + Arbutin-6P <-> D-glucose-6-phosphate + Quinol  (cytosol)
   Genes: SNV02695.1 or SNV04822.1 or SNV02689.1

116. 1-octadec-7-enoyl-sn-glycerol 3-phosphate O-acyltransferase (n-C18:1) (rxn08089_c0), EC 2.3.1.51
   Octadecenoyl-ACP + 1-octadec-11-enoyl-sn-glycerol 3-phosphate + H+ -> 1,2-dioctadec-11-enoyl-sn-glycerol 3-phosphate + ACP  (cytosol)
   Genes: SNU99098.1

117. CDP-diacylglycerol synthetase (n-C18:1) (rxn08312_c0), EC 2.7.7.41
   CTP + 1,2-dioctadec-11-enoyl-sn-glycerol 3-phosphate -> CDP-1,2-dioctadec-11-enoylglycerol + PPi + H+  (cytosol)
   Genes: SNU96412.1

118. 13-methyl-3-hydroxy-tetra-decanoyl-ACP hydro-lyase (rxn05402_c0), EC 4.2.1.0
   13-methyl-3-hydroxy-tetra-decanoyl-ACP <-> 13-methyl-trans-tetra-dec-2-enoyl-ACP + H2O  (cytosol)
   Genes: SNU94341.1

119. 6-phospho-beta-glucosidase (rxn09992_c0)
   H2O + Salicin-6P -> D-glucose-6-phosphate + Saligenin  (cytosol)
   Genes: SNV02695.1 or SNV04822.1 or SNV02689.1

120. anteisoheptadecanoyl-phosphatidate cytidylyltransferase (rxn10221_c0), EC 2.7.7.41
   1,2-dianteisoheptadecanoyl-sn-glycerol 3-phosphate + CTP -> PPi + H+ + CDP-1,2-dianteisoheptadecanoylglycerol  (cytosol)
   Genes: SNU96412.1

121. 3-hydroxyacyl-[acyl-carrier-protein] dehydratase (n-C18:0) (rxn07979_c0), EC 4.2.1.61
   R-3-Hydroxyoctadecanoyl-acyl-carrierprotein- <-> trans-octadec-2-enoyl-[acyl-carrier protein] + H2O  (cytosol)
   Genes: SNU94341.1

122. 3-Oxooctodecanoyl-ACP:malonyl-[acyl-carrier-protein] C-acyltransferase (decarboxylating) (rxn05460_c0), EC 2.3.1.0
   hexadecanoyl-acp + Malonyl-acyl-carrierprotein- -> CO2 + ACP + 3-Oxooctodecanoyl-ACP  (cytosol)
   Genes: SNV00509.1

123. 3-Hydroxyoctodecanoyl-ACP:NADP+ oxidoreductase (rxn05461_c0), EC 1.1.1.0
   3-Oxooctodecanoyl-ACP + NADPH + H+ <-> 3-Hydroxyoctodecanoyl-ACP + NADP  (cytosol)
   Genes: SNV00519.1

124. trans-Octodec-2-enoyl-ACP hydro-lyase (rxn05462_c0), EC 4.2.1.0
   3-Hydroxyoctodecanoyl-ACP <-> trans-Octodec-2-enoyl-ACP + H2O  (cytosol)
   Genes: SNU94341.1

125. isopentadecanoyl-lipoteichoic acid synthesis (n=24), linked, N-acetylglucosamine substituted (rxn10313_c0), EC 2.7.8.-
   Isopentadecanoyllipoteichoic acid (n=24), linked, unsubstituted + 24 UDP-N-acetylglucosamine <-> Isopentadecanoyllipoteichoic acid (n=24), linked, N-acetyl-D-glucosamine + 24 UDP  (cytosol)
   Genes: SNU99984.1

126. 9-methyl-3-hydroxy-decanoyl-ACP hydro-lyase (rxn05394_c0), EC 4.2.1.0
   9-methyl-3-hydroxy-decanoyl-ACP <-> 9-methyl-trans-dec-2-enoyl-ACP + H2O  (cytosol)
   Genes: SNU94341.1

127. FACOAL140(ISO) (rxn05247_c0), EC 6.2.1.3
   fa1 + ATP + CoA -> fa1coa + PPi + AMP  (cytosol)
   Genes: SNV00341.1

128. CDP-diacylglycerol synthetase (n-C16:0) (rxn08309_c0), EC 2.7.7.41
   1,2-dihexadecanoyl-sn-glycerol 3-phosphate + CTP -> CDP-1,2-dihexadecanoylglycerol + PPi + H+  (cytosol)
   Genes: SNU96412.1

129. PPTT (rxn03892_c0), EC 2.5.1.-, 2.5.1.33
   Isopentenyldiphosphate + pendp -> PPi + H+ + all-trans-Hexaprenyl diphosphate  (cytosol)
   Genes: SNV00693.1

130. trans-hexaprenyltranstransferase (rxn03891_c0), EC 2.5.1.-, 2.5.1.30
   Isopentenyldiphosphate + all-trans-Hexaprenyl diphosphate -> all-trans-Heptaprenyl diphosphate + PPi + H+  (cytosol)
   Genes: SNV00693.1

131. rxn12008 (rxn12008_c0), EC 2.5.1.-
   Isopentenyldiphosphate + all-trans-Heptaprenyl diphosphate -> Farnesylfarnesylgeraniol + PPi + H+  (cytosol)

132. FACOAL170(ISO) (rxn05252_c0), EC 6.2.1.3
   fa11 + ATP + CoA -> fa11coa + PPi + AMP  (cytosol)
   Genes: SNV00341.1

133. FACOAL150(ISO) (rxn05249_c0), EC 6.2.1.3
   fa3 + ATP + CoA -> fa3coa + PPi + AMP  (cytosol)
   Genes: SNV00341.1

134. isopentadecanoyl-phosphatidate cytidylyltransferase (rxn10223_c0), EC 2.7.7.41
   1,2-diisopentadecanoyl-sn-glycerol 3-phosphate + CTP -> PPi + H+ + CDP-1,2-diisopentadecanoylglycerol  (cytosol)
   Genes: SNU96412.1

135. Dihydrolipoamide:NAD+ oxidoreductase (rxn01241_c0), EC 1.8.1.4
   Dihydrolipoamide + NAD <-> Lipoamide + NADH + H+  (cytosol)
   Genes: SNV03403.1

136. isohexadecanoyl-lipoteichoic acid synthesis (n=24), linked, N-acetylglucosamine substituted (rxn10315_c0), EC 2.7.8.-
   Isohexadecanoyllipoteichoic acid (n=24), linked, unsubstituted + 24 UDP-N-acetylglucosamine <-> Isohexadecanoyllipoteichoic acid (n=24), linked, N-acetyl-D-glucosamine + 24 UDP  (cytosol)
   Genes: SNU99984.1

137. murein D,D-endopeptidase (murein4px4px4p) (periplasm) (rxn08898_c0)
   three disacharide linked murein units (tetrapeptide crosslinked tetrapeptide (A2pm->D-ala) & tetrapeptide corsslinked tetrapeptide (A2pm->D-ala)) (middle of chain) + H2O <-> three disacharide linked murein units (tetrapeptide crosslinked tetrapeptide (A2pm->D-ala), one uncrosslinked tetrapaptide) (middle of chain)  (cytosol)
   Genes: SNV03872.1 or SNV05336.1

138. 6-phospho-beta-D-glucosyl-(1->4)-D-glucose 6-phosphoglucohydrolase (rxn00608_c0), EC 3.2.1.86
   cellobiose 6-phoshate + H2O -> D-Glucose + D-glucose-6-phosphate  (cytosol)
   Genes: SNV02695.1 or SNV04822.1 or SNV02689.1

139. Maltodextrin phosphorylase (maltohexaose) (rxn08942_c0)
   Phosphate + Maltohexaose <-> Glucose-1-phosphate + Maltopentaose  (cytosol)
   Genes: SNV03502.1 or SNU93533.1

140. Maltodextrin phosphorylase (maltopentaose) (rxn08941_c0)
   Maltopentaose + Phosphate <-> Glucose-1-phosphate + Maltotetraose  (cytosol)
   Genes: SNV03502.1 or SNU93533.1

141. 1,4-alpha-glucan-branching enzyme (rxn05740_c0)
   Phosphate + Glycogen <-> Glucose-1-phosphate + glycogen(n-1)  (cytosol)
   Genes: SNV03502.1 or SNU93533.1

142. glycogen synthase (ADPGlc) (rxn08615_c0), EC 2.4.1.21
   glycogen(n-1) + ADPglucose <-> Glycogen + ADP  (cytosol)
   Genes: SNU93548.1

143. 3-hydroxyacyl-[acyl-carrier-protein] dehydratase (n-C14:1) (rxn07977_c0), EC 4.2.1.61
   (R)-3-hydroxy-cis-myristol-7-eoyl-[acyl-carrier protein] <-> trans-3-cis-7-myristoleoyl-[acyl-carrier protein] + H2O  (cytosol)
   Genes: SNU94341.1

144. myristoyl-lipoteichoic acid synthesis (n=24), linked, N-acetylglucosamine substituted (rxn10308_c0), EC 2.7.8.-
   Myristoyllipoteichoic acid (n=24), linked, unsubstituted + 24 UDP-N-acetylglucosamine <-> Myristoyllipoteichoic acid (n=24), linked, N-acetyl-D-glucosamine + 24 UDP  (cytosol)
   Genes: SNU99984.1

145. Cystathionine L-homocysteine-lyase (deaminating) (rxn00950_c0), EC 4.4.1.8
   Cystathionine + H2O -> NH3 + Pyruvate + Homocysteine  (cytosol)
   Genes: SNV04479.1

146. 4-amino-2-methyl-5-phosphomethylpyrimidine synthetase (rxn08131_c0)
   H2O + NAD + AIR <-> NADH + 2 Formate + 4 H+ + 4-Amino-5-phosphomethyl-2-methylpyrimidine  (cytosol)
   Genes: SNV02910.1

147. Cobalt-precorrin-2 C(20)-methyltransferase (rxn04046_c0), EC 2.1.1.151
   S-Adenosyl-L-methionine + 2 H+ + Cobalt-precorrin 2 <-> S-Adenosyl-homocysteine + Cobalt-precorrin 3  (cytosol)
   Genes: SNV04538.1

148. isoheptadecanoyl-phosphatidate cytidylyltransferase (rxn10220_c0), EC 2.7.7.41
   1,2-diisoheptadecanoyl-sn-glycerol 3-phosphate + CTP -> PPi + H+ + CDP-1,2-diisoheptadecanoylglycerol  (cytosol)
   Genes: SNU96412.1

149. isotetradecanoyl-lipoteichoic acid synthesis (n=24), linked, N-acetylglucosamine substituted (rxn10312_c0), EC 2.7.8.-
   Isotetradecanoyllipoteichoic acid (n=24), linked, unsubstituted + 24 UDP-N-acetylglucosamine <-> Isotetradecanoyllipoteichoic acid (n=24), linked, N-acetyl-D-glucosamine + 24 UDP  (cytosol)
   Genes: SNU99984.1

150. polyphosphate kinase (rxn00104_c0), EC 2.7.4.1
   ATP + PPi + H+ <-> ADP + Triphosphate  (cytosol)
   Genes: SNU98978.1

151. adenylate kinase (Inorganic triphosphate) (rxn10052_c0)
   AMP + Triphosphate <-> ADP + PPi  (cytosol)
   Genes: SNV01684.1

152. rxn42230_c0, EC 2.5.1.17
   Reduced-Flavoproteins + 2 Cbi(II) + 2 ATP <-> Oxidized-Flavoproteins + 3 H+ + 2 Triphosphate + 2 Adenosyl cobinamide  (cytosol)
   Genes: SNU95145.1 or SNV04640.1 or SNV03644.1

153. fatty-acid--CoA ligase (octadecenoate) (rxn09448_c0)
   octadecenoate + ATP + CoA -> Octadecenoyl-CoA + PPi + AMP  (cytosol)
   Genes: SNV00341.1

154. Nucleoside triphosphate pyrophosphorylase (dttp) (rxn09014_c0), EC 3.6.1.-
   H2O + TTP -> PPi + 2 H+ + dTMP  (cytosol)
   Genes: SNU96152.1

155. (S)-2-Aceto-2-hydroxybutanoate pyruvate-lyase (carboxylating) (rxn03194_c0), EC 2.2.1.6
   2-Oxobutyrate + 2-Hydroxyethyl-ThPP <-> TPP + 2-Aceto-2-hydroxybutanoate  (cytosol)
   Genes: SNU99132.1 and SNU99127.1

156. 4-amino-4-deoxy-alpha-L-arabinopyranosyl ditrans,octacis-undecaprenyl phosphate:lipid IVA 4-amino-4-deoxy-beta-L-arabinopyranosyltransferase (rxn16615_c0), EC 2.4.2.43
   Undecaprenyl phosphate alpha-L-Ara4N + Lipid IV(A) <-> (2Z,6Z,10Z,14Z,18Z,22Z,26Z,30Z,34E,38E)-3,7,11,15,19,23,27,31,35,39,43-undecamethyltetratetraconta-2,6,10,14,18,22,26,30,34,38,42-undecaen-1-yl phosphate + Lipid IIA  (cytosol)
   Genes: SNV04445.1 or SNV04357.1

157. rxn04132 (rxn04132_c0)
   5-Hydroxyisourate + H2O -> CO2 + H+ + (R)-Allantoin  (cytosol)

158. rxn04133 (rxn04133_c0)
   H2O + 5-Hydroxyisourate -> CO2 + H+ + Allantoin  (cytosol)

159. Allantoin amidohydrolase (rxn01748_c0), EC 3.5.2.5
   Allantoin + H2O <-> Allantoate  (cytosol)
   Genes: SNV03355.1

160. RXN-13329 (rxn23589_c0)
   NH3 + Glyoxalate -> H2O + Iminoglycine  (cytosol)

161. O-Succinylbenzoyl-CoA 1,4-dihydroxy-2-naphthoate-lyase (rxn02898_c0), EC 4.1.3.36
   Succinylbenzoyl-CoA -> CoA + 1-4-Dihydroxy-2-naphthoate  (cytosol)

162. TECA4S (rxn10197_c0)
   30 UDP-N-acetyl-D-galactosamine + H2O + 30 UDP-glucose -> 30 UDP + 30 H+ + 30 UMP + tcam  (cytosol)

163. stearoyl-UDP-glucosyltransferase (monoglucosyl) (rxn10282_c0)
   1,2-Diacyl-sn-glycerol dioctadecanoyl + UDP-glucose -> Monoglucosyl-1,2 distearoylglycerol + UDP  (cytosol)

164. stearoyl-UDP-glucosyltransferase (diglucosyl) (rxn10273_c0)
   UDP-glucose + Monoglucosyl-1,2 distearoylglycerol -> UDP + Diglucosyl-1,2 distearoylglycerol  (cytosol)

165. stearoyl-lipoteichoic acid synthesis (n=24), linked, unsubstituted (rxn10291_c0), EC 2.7.8.12
   24 CDPglycerol + Diglucosyl-1,2 distearoylglycerol -> 24 CMP + 24 H+ + Stearoyllipoteichoic acid (n=24), linked, unsubstituted  (cytosol)

166. stearoyl-lipoteichoic acid synthesis (n=24), linked, N-acetylglucosamine substituted (rxn10309_c0), EC 2.7.8.-
   Stearoyllipoteichoic acid (n=24), linked, unsubstituted + 24 UDP-N-acetylglucosamine <-> Stearoyllipoteichoic acid (n=24), linked, N-acetyl-D-glucosamine + 24 UDP  (cytosol)
   Genes: SNU99984.1

167. stearoyl-lipoteichoic acid synthesis (n=24), linked, glucose substituted (rxn10300_c0), EC 2.4.1.52
   24 UDP-glucose + Stearoyllipoteichoic acid (n=24), linked, unsubstituted -> 24 UDP + Stearoyllipoteichoic acid (n=24), linked, glucose substituted  (cytosol)

168. diacylglycerol kinase (n-C18:0) (rxn08299_c0), EC 2.7.1.107
   ATP + 1,2-Diacyl-sn-glycerol dioctadecanoyl -> ADP + 1,2-dioctadecanoyl-sn-glycerol 3-phosphate  (cytosol)

169. CDP-diacylglycerol synthetase (n-C18:0) (rxn08311_c0), EC 2.7.7.41
   1,2-dioctadecanoyl-sn-glycerol 3-phosphate + CTP -> CDP-1,2-dioctadecanoylglycerol + PPi + H+  (cytosol)
   Genes: SNU96412.1

170. Adenosine 3',5'-bisphosphate 3'-phosphohydrolase (rxn00137_c0), EC 3.1.3.7
   H2O + Adenosine 3-5-bisphosphate -> Phosphate + AMP  (cytosol)

171. CDP-glycerol:poly(glycerophosphate) glycerophosphotransferase (rxn10192_c0), EC 2.7.8.12
   45 CDPglycerol + N-Acetyl-beta-D-mannosaminyl-1,4-N-acetyl-D- glucosaminyldiphosphoundecaprenol -> 45 CMP + 45 H+ + Prenol-45n teichoic acid  (cytosol)

172. Poly(glycerol-phosphate) alpha-glucosyltransferase (rxn10193_c0), EC 2.4.1.52
   Prenol-45n teichoic acid + 45 UDP-glucose -> 45 UDP + Prenol-45n teichoic acid-glucose substituted  (cytosol)

173. CYSTATHIONASE-RXN (rxn19346_c0)
   H2O + (2R)-2-azaniumyl-4-{[(2R)-2-azaniumyl-2-carboxylatoethyl]sulfanyl}butanoate -> L-Cysteine + L-Homoserine  (cytosol)

174. trehalose 6-phosphate:phosphate b-D-glucosyltransferase (rxn15550_c0), EC 2.4.1.216
   Phosphate + Trehalose 6-phosphate -> 6-O-phosphonato-alpha-D-glucopyranose + beta-D-Glucose 1-phosphate  (cytosol)

175. D-glucose-6-phosphate:NADP+ 1-oxidoreductase (rxn15072_c0), EC 1.1.1.49
   NADP + 6-O-phosphonato-alpha-D-glucopyranose -> NADPH + H+ + 6-phospho-D-glucono-1-5-lactone  (cytosol)

176. GLYCOLALD-DEHYDROG-RXN (rxn30685_c0)
   NAD + Glycolaldehyde -> NADH + Glycolate  (cytosol)

177. biotin-carboxyl-carrier-protein:carbon-dioxide ligase (ADP-forming) (rxn06672_c0), EC 6.3.4.14
   H2CO3 + Holo-[carboxylase] + ATP -> Carboxybiotin-carboxyl-carrier protein + ADP + Phosphate + H+  (cytosol)
   Genes: SNV05379.1 and SNU98561.1 and (SNV03990.1 or SNV05386.1)

178. Acetyl-CoA:carbon-dioxide ligase (ADP-forming) (rxn06673_c0), EC 6.4.1.2
   Acetyl-CoA + Carboxybiotin-carboxyl-carrier protein -> Malonyl-CoA + Holo-[carboxylase]  (cytosol)
   Genes: SNV00121.1 and SNV00121.1

179. NADH dehydrogenase (menaquinone-8 & 0 protons) (rxn08971_c0), EC 1.6.5.3
   Menaquinone 8 + NADH + H+ -> Menaquinol 8 + NAD  (cytosol)
   Genes: SNV01097.1

180. fumarate reductase (rxn08527_c0), EC 1.3.99.1
   Fumarate + Menaquinol 8 <-> Succinate + Menaquinone 8  (cytosol)
   Genes: SNU99287.1

181. fumarate reductase (rxn08528_c0), EC 1.3.99.1
   Fumarate + 2-Demethylmenaquinol 8 <-> Succinate + 2-Demethylmenaquinone 8  (cytosol)
   Genes: SNU99287.1

182. quinone reductase (rxn08976_c0), EC 1.6.5.2, 1.6.5.3
   2-Demethylmenaquinone 8 + NADH + H+ -> 2-Demethylmenaquinol 8 + NAD  (cytosol)
   Genes: SNV01097.1

183. S-adenosylmethione:2-demethylmenaquinone methyltransferase (rxn10094_c0)
   S-Adenosyl-L-methionine + 2-Demethylmenaquinone 8 -> S-Adenosyl-homocysteine + H+ + Menaquinone 8  (cytosol)

184. L-Lactate dehydrogenase (menaquinone) (rxn08793_c0), EC 1.1.2.3
   L-Lactate + Menaquinone 8 -> Pyruvate + Menaquinol 8  (cytosol)
   Genes: SNU94255.1 or SNV02298.1 or SNU93645.1